Generated by homology with MetaCyc database (JunGeng/Microbiota-D3): TCA cycle I (prokaryotic)
Organism: Edwardsiella tarda
7 reactions and 8 genes.

reaction | equation | compartment | EC | gene rule | PMID
FUMHYDR-RXN: fumarase;fumarate hydratase;fumarase C;fumarase A;fumarase B | (S)-malate <=> fumarate + H2O | system | 4.2.1.2 | fumA [WP_005287361.1] or WP_005294022.1 | -
2OXOGLUTARATEDEH-RXN: 2-ketoglutarate dehydrogenase;dihydrolipoamide dehydrogenase;2-oxoglutarate dehydrogenase | 2-oxoglutarate + CoA + NAD+ => CO2 + NADH + succinyl-CoA | system | - | WP_005282735.1 or sucA [WP_005295365.1] | -
SUCCCOASYN-RXN: succinyl-CoA synthetase (ADP-forming);succinate-CoA ligase;Succinyl-CoA ligase;succinyl-CoA ligase | ATP + CoA + succinate <=> ADP + phosphate + succinyl-CoA | system | 6.2.1.5 | sucD [WP_005288913.1] | -
MALATE-DEH-RXN: malate dehydrogenase;malate dehydrogenase (NAD-linked);malate dehydrogenase (NAD) | (S)-malate + NAD+ <=> NADH + oxaloacetate + H+ | system | 1.1.1.37 | mdh [WP_005281293.1] | -
CITSYN-RXN: citrate synthase | acetyl-CoA + oxaloacetate + H2O => citrate + CoA + H+ | system | 2.3.3.16, 2.3.3.1 | K8O98_RS14205 [WP_005295356.1] | -
ACONITATEDEHYDR-RXN: citrate hydro-lyase;citrate dehydratase;citrate hydro-lyase (cis-aconitate-forming);aconitase;aconitate hydratase;Cytoplasmic aconitate hydratase | citrate <=> cis-aconitate + H2O | system | - | WP_071990262.1 | -
ACONITATEHYDR-RXN: D-threo-isocitrate hydro-lyase (cis-aconitate-forming);aconitate hydratase;aconitase | cis-aconitate + H2O <=> D-threo-isocitrate | system | - | WP_071990262.1 | -

Genes: fumA, WP_005294022.1, K8O98_RS14205, WP_071990262.1, WP_005282735.1, sucA, sucD, mdh